A KEGG organism pathway
Organism: Methanobacterium sp. MB1 (Prokaryotes > Archaea > Methanobacteriota > Methanobacterium)
The steps and any description are KEGG's general ones. This genome's genes are matched to them by orthology.

## Reactions
  Propanoyl-CoA <=> Propionyladenylate. Propionyladenylate + CoA <=> AMP + Propanoyl-CoA (R00926, EC 6.2.1.1). Catalysed by acetyl-CoA synthetase: Acsm5 (MBMB1_0177), acsA1 (MBMB1_1056), acsA3 (MBMB1_2044).
  Propionyladenylate <=> Propanoate. ATP + Propanoate <=> Diphosphate + Propionyladenylate (R01354, EC 6.2.1.1). Catalysed by acetyl-CoA synthetase: Acsm5, acsA1, acsA3.
  Propanoate <=> Propanoyl-CoA. ATP + Propanoate + CoA <=> ADP + Orthophosphate + Propanoyl-CoA (R00920, EC 6.2.1.13). Catalysed by acetate---CoA ligase (ADP-forming): MBMB1_1225.
  Propanoyl-CoA => 2-Oxobutanoate. 2 Oxidized ferredoxin + 2-Oxobutanoate + CoA <=> 2 Reduced ferredoxin + Propanoyl-CoA + CO2 + 2 H+ (R01199, EC 1.2.7.1). Catalysed by pyruvate ferredoxin oxidoreductase alpha subunit: porA (MBMB1_1540); pyruvate ferredoxin oxidoreductase beta subunit: porB (MBMB1_1541); pyruvate ferredoxin oxidoreductase delta subunit: MBMB1_1539; pyruvate ferredoxin oxidoreductase gamma subunit: porC (MBMB1_1538).
  Enzyme N6-(dihydrolipoyl)lysine => Enzyme N6-(lipoyl)lysine. Enzyme N6-(dihydrolipoyl)lysine + NAD+ <=> Enzyme N6-(lipoyl)lysine + NADH + H+ (R07618, EC 1.8.1.4). Catalysed by dihydrolipoyl dehydrogenase: MBMB1_0277.
  Succinate <=> Succinyl-CoA. ATP + Succinate + CoA <=> ADP + Orthophosphate + Succinyl-CoA (R00405, EC 6.2.1.5). Catalysed by succinyl-CoA synthetase alpha subunit: sucD (MBMB1_1356); succinyl-CoA synthetase beta subunit: sucC (MBMB1_0218).

## Compounds on the reference map, across all species
Acetyl-CoA; Succinate; Thiamin diphosphate; Malonyl-CoA; Succinyl-CoA; beta-Alanine; Propanoyl-CoA; 2-Oxobutanoate; Glycerone phosphate; Propanoate; (S)-Lactate; 3-Oxopropanoate; (S)-Lactaldehyde; Propanal; Acrylic acid; Methylglyoxal; Propane-1,2-diol; (S)-Methylmalonyl-CoA; Propynoate; Lactoyl-CoA; Propenoyl-CoA; 3-Hydroxypropanoate; (R)-Methylmalonyl-CoA; Methylmalonate; 2-Methylcitrate; beta-Alanyl-CoA; Propanoyl phosphate; (Z)-But-2-ene-1,2,3-tricarboxylate; (2S,3R)-3-Hydroxybutane-1,2,3-tricarboxylate; Hydroxyacetone; 3-Hydroxypropionyl-CoA; Propane-1-ol; Propionyladenylate; 2-Hydroxybutanoic acid; 3-Oxopropionyl-CoA; (S)-Methylmalonate semialdehyde; Enzyme N6-(lipoyl)lysine; Enzyme N6-(dihydrolipoyl)lysine; 2-(alpha-Hydroxypropyl)thiamine diphosphate; Enzyme N6-(S-propyldihydrolipoyl)lysine; 2-Methyl-trans-aconitate

This pathway is Propanoate metabolism - Methanobacterium sp. MB1.
KEGG pathway meth00640
Class: Metabolism > Carbohydrate metabolism

## Related pathways
  Glycolysis / Gluconeogenesis; Citrate cycle (TCA cycle); Glycine, serine and threonine metabolism; Cysteine and methionine metabolism; Valine, leucine and isoleucine degradation; beta-Alanine metabolism; Pyruvate metabolism; C5-Branched dibasic acid metabolism; Pantothenate and CoA biosynthesis
